AGORA2 Escherichia coli DEC4E: Transport, periplasmatic (part 3 of 6)
Organism: Escherichia coli DEC4E
1137 reactions.

372. Glucuronate transport in via proton symport cerivastatin-M1-glucuronide, periplasmatic (CVM1GLUCt2pp)
   cerivastatin-M1-glucuronide [periplasm] + H+ [periplasm] → cerivastatin-M1-glucuronide [cytosol] + H+ [cytosol]

373. cerivastatin-M23-glucuronide diffusion extracellular to periplasm (CVM23GLUCtex)
   cerivastatin-M23-glucuronide [extracellular space] ⇌ cerivastatin-M23-glucuronide [periplasm]

374. Glucuronate transport in via proton symport cerivastatin-M23-glucuronide, periplasmatic (CVM23GLUCt2pp)
   cerivastatin-M23-glucuronide [periplasm] + H+ [periplasm] → cerivastatin-M23-glucuronide [cytosol] + H+ [cytosol]

375. Cyanate diffusion extracellular to periplasm (CYNTtex)
   Cyanate [extracellular space] ⇌ Cyanate [periplasm]

376. Cyanate transport via proton symport, periplasmatic (CYNTt2pp)
   Cyanate [periplasm] + H+ [periplasm] → Cyanate [cytosol] + H+ [cytosol]

377. Cytidine diffusion extracellular to periplasm (CYTDtex)
   Cytidine [extracellular space] ⇌ Cytidine [periplasm]

378. cytidine transport in via proton symport, periplasmatic (CYTDt2pp)
   Cytidine [periplasm] + H+ [periplasm] → Cytidine [cytosol] + H+ [cytosol]

379. Cytidine Transport in via Sodium Symport, periplasmatic (CYTDt4pp)
   Cytidine [periplasm] + Sodium [periplasm] → Cytidine [cytosol] + Sodium [cytosol]

380. Clonazepam diffusion extracellular to periplasm (CZPtex)
   Clonazepam [extracellular space] ⇌ Clonazepam [periplasm]

381. Deaminated Amiodarone Glucuronide (M14) diffusion extracellular to periplasm (DAA_GLCtex)
   Deaminated Amiodarone Glucuronide (M14) [extracellular space] ⇌ Deaminated Amiodarone Glucuronide (M14) [periplasm]

382. Glucuronate transport in via proton symport Deaminated Amiodarone Glucuronide (M14), periplasmatic (DAA_GLCt2pp)
   Deaminated Amiodarone Glucuronide (M14) [periplasm] + H+ [periplasm] → Deaminated Amiodarone Glucuronide (M14) [cytosol] + H+ [cytosol]

383. beta-glucuronidase reaction product export Deaminated Amiodarone (M5), periplasmatic (DAAtepp)
   Deaminated Amiodarone (M5) [cytosol] → Deaminated Amiodarone (M5) [periplasm]

384. Deaminated Amiodarone (M5) diffusion extracellular to periplasm (DAAtex)
   Deaminated Amiodarone (M5) [extracellular space] ⇌ Deaminated Amiodarone (M5) [periplasm]

385. 2-deoxyadenosine diffusion extracellular to periplasm (DAD_2tex)
   2-deoxyadenosine [extracellular space] ⇌ 2-deoxyadenosine [periplasm]

386. deoxyadenosine transport in via proton symport reversible, periplasmatic (DADNt2rpp)
   2-deoxyadenosine [periplasm] + H+ [periplasm] ⇌ 2-deoxyadenosine [cytosol] + H+ [cytosol]

387. Diclofenac Acyl Glucuronide diffusion extracellular to periplasm (DCF_GLCtex)
   Diclofenac Acyl Glucuronide [extracellular space] ⇌ Diclofenac Acyl Glucuronide [periplasm]

388. Glucuronate transport in via proton symport Diclofenac Acyl Glucuronide, periplasmatic (DCF_GLCt2pp)
   Diclofenac Acyl Glucuronide [periplasm] + H+ [periplasm] → Diclofenac Acyl Glucuronide [cytosol] + H+ [cytosol]

389. beta-glucuronidase reaction product export Diclofenac, periplasmatic (DCFtepp)
   Diclofenac [cytosol] → Diclofenac [periplasm]

390. Diclofenac diffusion extracellular to periplasm (DCFtex)
   Diclofenac [extracellular space] ⇌ Diclofenac [periplasm]

391. deoxycholic acid diffusion extracellular to periplasm (DCHACtex)
   deoxycholic acid [extracellular space] ⇌ deoxycholic acid [periplasm]

392. Deoxycytidine diffusion extracellular to periplasm (DCYTtex)
   Deoxycytidine [extracellular space] ⇌ Deoxycytidine [periplasm]

393. deoxycytidine transport in via proton symport reversible, periplasmatic (DCYTt2rpp)
   Deoxycytidine [periplasm] + H+ [periplasm] ⇌ Deoxycytidine [cytosol] + H+ [cytosol]

394. Di-N-Desethylamiodarone Glucuronide Conjugate (DDEA_Glc)  diffusion extracellular to periplasm (DDEA_GLCtex)
   Di-N-Desethylamiodarone Glucuronide Conjugate (DDEA_Glc) [extracellular space] ⇌ Di-N-Desethylamiodarone Glucuronide Conjugate (DDEA_Glc) [periplasm]

395. Glucuronate transport in via proton symport Di-N-Desethylamiodarone Glucuronide Conjugate (DDEA_Glc), periplasmatic (DDEA_GLCt2pp)
   Di-N-Desethylamiodarone Glucuronide Conjugate (DDEA_Glc) [periplasm] + H+ [periplasm] → Di-N-Desethylamiodarone Glucuronide Conjugate (DDEA_Glc) [cytosol] + H+ [cytosol]

396. beta-glucuronidase reaction product export Di-N-Desethylamiodarone (DDEA), periplasmatic (DDEAtepp)
   Di-N-Desethylamiodarone (DDEA) [cytosol] → Di-N-Desethylamiodarone (DDEA) [periplasm]

397. Di-N-Desethylamiodarone (DDEA)  diffusion extracellular to periplasm (DDEAtex)
   Di-N-Desethylamiodarone (DDEA) [extracellular space] ⇌ Di-N-Desethylamiodarone (DDEA) [periplasm]

398. Desmethylastemozole Glucuronide diffusion extracellular to periplasm (DES_ASTZL_GLCtex)
   Desmethylastemozole Glucuronide [extracellular space] ⇌ Desmethylastemozole Glucuronide [periplasm]

399. Glucuronate transport in via proton symport Desmethylastemozole Glucuronide, periplasmatic (DES_ASTZL_GLCt2pp)
   Desmethylastemozole Glucuronide [periplasm] + H+ [periplasm] → Desmethylastemozole Glucuronide [cytosol] + H+ [cytosol]

400. beta-glucuronidase reaction product export Desmethylastemizole, periplasmatic (DES_ASTZLtepp)
   Desmethylastemizole [cytosol] → Desmethylastemizole [periplasm]

401. Desmethylastemizole diffusion extracellular to periplasm (DES_ASTZLtex)
   Desmethylastemizole [extracellular space] ⇌ Desmethylastemizole [periplasm]

402. Gemcitabine diffusion extracellular to periplasm (DFDCYTDtex)
   Gemcitabine [extracellular space] ⇌ Gemcitabine [periplasm]

403. Cytidine Deaminase (Gemcitabine), periplasmatic (DFDCYTDDepp)
   Gemcitabine + H2O + H+ → 2,2-Difluorodeoxyuridine + Ammonium  (periplasm)

404. 2,2-Difluorodeoxyuridine diffusion extracellular to periplasm (DFDURItex)
   2,2-Difluorodeoxyuridine [extracellular space] ⇌ 2,2-Difluorodeoxyuridine [periplasm]

405. glycochenodeoxycholate diffusion extracellular to periplasm (DGCHOLtex)
   glycochenodeoxycholate [extracellular space] ⇌ glycochenodeoxycholate [periplasm]

406. Deoxyguanosine diffusion extracellular to periplasm (DGSNtex)
   Deoxyguanosine [extracellular space] ⇌ Deoxyguanosine [periplasm]

407. deoxyguanosine transport in via proton symport, periplasmatic (DGSNt2pp)
   Deoxyguanosine [periplasm] + H+ [periplasm] → Deoxyguanosine [cytosol] + H+ [cytosol]

408. 2,3-dihydroxicinnamic acid diffusion extracellular to periplasm (DHCINNMtex)
   2,3-dihydroxicinnamic acid [extracellular space] ⇌ 2,3-dihydroxicinnamic acid [periplasm]

409. 2,3-dihydroxicinnamic acid transport in via proton symport reversible, periplasmatic (DHCINNMt2rpp)
   2,3-dihydroxicinnamic acid [periplasm] + H+ [periplasm] ⇌ 2,3-dihydroxicinnamic acid [cytosol] + H+ [cytosol]

410. 3-(2,3-Dihydroxyphenyl)propanoate diffusion extracellular to periplasm (DHPPPNtex)
   3-(2,3-Dihydroxyphenyl)propanoate [extracellular space] ⇌ 3-(2,3-Dihydroxyphenyl)propanoate [periplasm]

411. 3-(2,3-Dihydroxyphenyl)propanoate transport in via proton symport reversible, periplasmatic (DHPPPNt2rpp)
   3-(2,3-Dihydroxyphenyl)propanoate [periplasm] + H+ [periplasm] ⇌ 3-(2,3-Dihydroxyphenyl)propanoate [cytosol] + H+ [cytosol]

412. Digoxin 16-Glucuronide diffusion extracellular to periplasm (DIGOXIN_GLCtex)
   Digoxin 16-Glucuronide [extracellular space] ⇌ Digoxin 16-Glucuronide [periplasm]

413. Glucuronate transport in via proton symport Digoxin 16-Glucuronide, periplasmatic (DIGOXIN_GLCt2pp)
   Digoxin 16-Glucuronide [periplasm] + H+ [periplasm] → Digoxin 16-Glucuronide [cytosol] + H+ [cytosol]

414. beta-glucuronidase reaction product export Digoxin, periplasmatic (DIGOXINtepp)
   Digoxin [cytosol] → Digoxin [periplasm]

415. Digoxin diffusion extracellular to periplasm (DIGOXINtex)
   Digoxin [extracellular space] ⇌ Digoxin [periplasm]

416. Deoxyinosine diffusion extracellular to periplasm (DINtex)
   Deoxyinosine [extracellular space] ⇌ Deoxyinosine [periplasm]

417. deoxyinosine transport in via proton symport, periplasmatic (DINSt2pp)
   Deoxyinosine [periplasm] + H+ [periplasm] → Deoxyinosine [cytosol] + H+ [cytosol]

418. Deleobuvir Glucuronide diffusion extracellular to periplasm (DLB_GLCtex)
   Deleobuvir Glucuronide [extracellular space] ⇌ Deleobuvir Glucuronide [periplasm]

419. Glucuronate transport in via proton symport Deleobuvir Glucuronide, periplasmatic (DLB_GLCt2pp)
   Deleobuvir Glucuronide [periplasm] + H+ [periplasm] → Deleobuvir Glucuronide [cytosol] + H+ [cytosol]

420. beta-glucuronidase reaction product export Deleobuvir, periplasmatic (DLBtepp)
   Deleobuvir [cytosol] → Deleobuvir [periplasm]

421. Deleobuvir diffusion extracellular to periplasm (DLBtex)
   Deleobuvir [extracellular space] ⇌ Deleobuvir [periplasm]

422. Dimethylamine diffusion extracellular to periplasm (DMAtex)
   Dimethylamine [extracellular space] ⇌ Dimethylamine [periplasm]

423. Dimethylamine transport via proton symport, reversible, periplasmatic (DMAt2rpp)
   Dimethylamine [periplasm] + H+ [periplasm] ⇌ Dimethylamine [cytosol] + H+ [cytosol]

424. Dimethyl sulfoxide diffusion extracellular to periplasm (DMSOtex)
   Dimethyl sulfoxide [extracellular space] ⇌ Dimethyl sulfoxide [periplasm]

425. Dimethyl sulfide diffusion extracellular to periplasm (DMStex)
   Dimethyl sulfide [extracellular space] ⇌ Dimethyl sulfide [periplasm]

426. beta-glucuronidase reaction product export 5-O-Desmethyl Donepezil, periplasmatic (DNPZ_5DEStepp)
   5-O-Desmethyl Donepezil [cytosol] → 5-O-Desmethyl Donepezil [periplasm]

427. 5-O-Desmethyl Donepezil diffusion extracellular to periplasm (DNPZ_5DEStex)
   5-O-Desmethyl Donepezil [extracellular space] ⇌ 5-O-Desmethyl Donepezil [periplasm]

428. beta-glucuronidase reaction product export 6-O-Desmethyldonepezil, periplasmatic (DNPZ_6DEStepp)
   6-O-Desmethyldonepezil [cytosol] → 6-O-Desmethyldonepezil [periplasm]

429. 6-O-Desmethyldonepezil diffusion extracellular to periplasm (DNPZ_6DEStex)
   6-O-Desmethyldonepezil [extracellular space] ⇌ 6-O-Desmethyldonepezil [periplasm]

430. Donepezil Metabolite M11 diffusion extracellular to periplasm (DNPZ_M11tex)
   Donepezil Metabolite M11 [extracellular space] ⇌ Donepezil Metabolite M11 [periplasm]

431. Glucuronate transport in via proton symport Donepezil Metabolite M11, periplasmatic (DNPZ_M11t2pp)
   Donepezil Metabolite M11 [periplasm] + H+ [periplasm] → Donepezil Metabolite M11 [cytosol] + H+ [cytosol]

432. Donepezil Metabolite M12 diffusion extracellular to periplasm (DNPZ_M12tex)
   Donepezil Metabolite M12 [extracellular space] ⇌ Donepezil Metabolite M12 [periplasm]

433. Glucuronate transport in via proton symport Donepezil Metabolite M12, periplasmatic (DNPZ_M12t2pp)
   Donepezil Metabolite M12 [periplasm] + H+ [periplasm] → Donepezil Metabolite M12 [cytosol] + H+ [cytosol]

434. Donepezil Metabolite M13 diffusion extracellular to periplasm (DNPZ_M13tex)
   Donepezil Metabolite M13 [extracellular space] ⇌ Donepezil Metabolite M13 [periplasm]

435. Glucuronate transport in via proton symport Donepezil Metabolite M13, periplasmatic (DNPZ_M13t2pp)
   Donepezil Metabolite M13 [periplasm] + H+ [periplasm] → Donepezil Metabolite M13 [cytosol] + H+ [cytosol]

436. Donepezil Metabolite M14 diffusion extracellular to periplasm (DNPZ_M14tex)
   Donepezil Metabolite M14 [extracellular space] ⇌ Donepezil Metabolite M14 [periplasm]

437. Glucuronate transport in via proton symport Donepezil Metabolite M14, periplasmatic (DNPZ_M14t2pp)
   Donepezil Metabolite M14 [periplasm] + H+ [periplasm] → Donepezil Metabolite M14 [cytosol] + H+ [cytosol]

438. beta-glucuronidase reaction product export Donepezil Metabolite M9, periplasmatic (DNPZ_M9tepp)
   Donepezil Metabolite M9 [cytosol] → Donepezil Metabolite M9 [periplasm]

439. Donepezil Metabolite M9 diffusion extracellular to periplasm (DNPZ_M9tex)
   Donepezil Metabolite M9 [extracellular space] ⇌ Donepezil Metabolite M9 [periplasm]

440. Etravarine Dihydroxylated Glucuronide diffusion extracellular to periplasm (DOH_ETR_GLCtex)
   Etravarine Dihydroxylated Glucuronide [extracellular space] ⇌ Etravarine Dihydroxylated Glucuronide [periplasm]

441. Glucuronate transport in via proton symport Etravarine Dihydroxylated Glucuronide, periplasmatic (DOH_ETR_GLCt2pp)
   Etravarine Dihydroxylated Glucuronide [periplasm] + H+ [periplasm] → Etravarine Dihydroxylated Glucuronide [cytosol] + H+ [cytosol]

442. beta-glucuronidase reaction product export Etravarine Dihydroxylated (M4  M5  M6), periplasmatic (DOH_ETRtepp)
   Etravarine Dihydroxylated (M4, M5, M6) [cytosol] → Etravarine Dihydroxylated (M4, M5, M6) [periplasm]

443. Etravarine Dihydroxylated (M4, M5, M6) diffusion extracellular to periplasm (DOH_ETRtex)
   Etravarine Dihydroxylated (M4, M5, M6) [extracellular space] ⇌ Etravarine Dihydroxylated (M4, M5, M6) [periplasm]

444. Dihydroxyvoriconazole Glucuronide diffusion extracellular to periplasm (DOH_VCZ_GLCtex)
   Dihydroxyvoriconazole Glucuronide [extracellular space] ⇌ Dihydroxyvoriconazole Glucuronide [periplasm]

445. Glucuronate transport in via proton symport Dihydroxyvoriconazole Glucuronide, periplasmatic (DOH_VCZ_GLCt2pp)
   Dihydroxyvoriconazole Glucuronide [periplasm] + H+ [periplasm] → Dihydroxyvoriconazole Glucuronide [cytosol] + H+ [cytosol]

446. beta-glucuronidase reaction product export Dihydroxyvoriconazole, periplasmatic (DOH_VCZtepp)
   Dihydroxyvoriconazole [cytosol] → Dihydroxyvoriconazole [periplasm]

447. Dihydroxyvoriconazole diffusion extracellular to periplasm (DOH_VCZtex)
   Dihydroxyvoriconazole [extracellular space] ⇌ Dihydroxyvoriconazole [periplasm]

448. 2-deoxy-D-ribose diffusion extracellular to periplasm (DRIBtex)
   2-deoxy-D-ribose [extracellular space] ⇌ 2-deoxy-D-ribose [periplasm]

449. Deoxyribose transport via ABC system, periplasmatic (DRIBabcpp)
   ATP [cytosol] + 2-deoxy-D-ribose [periplasm] + H2O [cytosol] → ADP [cytosol] + 2-deoxy-D-ribose [cytosol] + H+ [cytosol] + phosphate [cytosol]

450. Deoxyuridine diffusion extracellular to periplasm (DURItex)
   Deoxyuridine [extracellular space] ⇌ Deoxyuridine [periplasm]

451. deoxyuridine transport in via proton symport, periplasmatic (DURIt2pp)
   Deoxyuridine [periplasm] + H+ [periplasm] → Deoxyuridine [cytosol] + H+ [cytosol]

452. Dextrorphan O-Glucuronide diffusion extracellular to periplasm (DXO_GLCtex)
   Dextrorphan O-Glucuronide [extracellular space] ⇌ Dextrorphan O-Glucuronide [periplasm]

453. Glucuronate transport in via proton symport Dextrorphan O-Glucuronide, periplasmatic (DXO_GLCt2pp)
   Dextrorphan O-Glucuronide [periplasm] + H+ [periplasm] → Dextrorphan O-Glucuronide [cytosol] + H+ [cytosol]

454. beta-glucuronidase reaction product export Dextrorphan, periplasmatic (DXOtepp)
   Dextrorphan [cytosol] → Dextrorphan [periplasm]

455. Dextrorphan diffusion extracellular to periplasm (DXOtex)
   Dextrorphan [extracellular space] ⇌ Dextrorphan [periplasm]

456. Efavirenz Glucuronide diffusion extracellular to periplasm (EFV_GLCtex)
   Efavirenz Glucuronide [extracellular space] ⇌ Efavirenz Glucuronide [periplasm]

457. Glucuronate transport in via proton symport Efavirenz Glucuronide, periplasmatic (EFV_GLCt2pp)
   Efavirenz Glucuronide [periplasm] + H+ [periplasm] → Efavirenz Glucuronide [cytosol] + H+ [cytosol]

458. beta-glucuronidase reaction product export Efavirenz, periplasmatic (EFVtepp)
   Efavirenz [cytosol] → Efavirenz [periplasm]

459. Efavirenz diffusion extracellular to periplasm (EFVtex)
   Efavirenz [extracellular space] ⇌ Efavirenz [periplasm]

460. Eltrombopag Glucuronide (M2) diffusion extracellular to periplasm (ELTR_GLCtex)
   Eltrombopag Glucuronide (M2) [extracellular space] ⇌ Eltrombopag Glucuronide (M2) [periplasm]

461. Glucuronate transport in via proton symport Eltrombopag Glucuronide (M2), periplasmatic (ELTR_GLCt2pp)
   Eltrombopag Glucuronide (M2) [periplasm] + H+ [periplasm] → Eltrombopag Glucuronide (M2) [cytosol] + H+ [cytosol]

462. Eltrombopag M3 (Glucuronide Conjugate) diffusion extracellular to periplasm (ELTR_M3tex)
   Eltrombopag M3 (Glucuronide Conjugate) [extracellular space] ⇌ Eltrombopag M3 (Glucuronide Conjugate) [periplasm]

463. Glucuronate transport in via proton symport Eltrombopag M3 (Glucuronide Conjugate), periplasmatic (ELTR_M3t2pp)
   Eltrombopag M3 (Glucuronide Conjugate) [periplasm] + H+ [periplasm] → Eltrombopag M3 (Glucuronide Conjugate) [cytosol] + H+ [cytosol]

464. Eltrombopag M4 (Glucuronide Conjugate) diffusion extracellular to periplasm (ELTR_M4tex)
   Eltrombopag M4 (Glucuronide Conjugate) [extracellular space] ⇌ Eltrombopag M4 (Glucuronide Conjugate) [periplasm]

465. Glucuronate transport in via proton symport Eltrombopag M4 (Glucuronide Conjugate), periplasmatic (ELTR_M4t2pp)
   Eltrombopag M4 (Glucuronide Conjugate) [periplasm] + H+ [periplasm] → Eltrombopag M4 (Glucuronide Conjugate) [cytosol] + H+ [cytosol]

466. beta-glucuronidase reaction product export Eltrombopag, periplasmatic (ELTRtepp)
   Eltrombopag [cytosol] → Eltrombopag [periplasm]

467. Eltrombopag diffusion extracellular to periplasm (ELTRtex)
   Eltrombopag [extracellular space] ⇌ Eltrombopag [periplasm]

468. 17beta-estradiol 3-glucosiduronic acid diffusion extracellular to periplasm (ESTRADIOLGLCtex)
   17beta-estradiol 3-glucosiduronic acid [extracellular space] ⇌ 17beta-estradiol 3-glucosiduronic acid [periplasm]

469. Glucuronate transport in via proton symport estradiol-17-glucuronide, periplasmatic (ESTRADIOLGLCt2ipp)
   17beta-estradiol 3-glucosiduronic acid [periplasm] + H+ [periplasm] → 17beta-estradiol 3-glucosiduronic acid [cytosol] + H+ [cytosol]

470. beta-glucuronidase reaction product export estradiol, periplasmatic (ESTRADIOLtepp)
   Estradiol c [cytosol] → Estradiol c [periplasm]

471. estradiol diffusion extracellular to periplasm (ESTRADIOLtex)
   Estradiol c [extracellular space] ⇌ Estradiol c [periplasm]

472. 16-Glucuronide-estriol diffusion extracellular to periplasm (ESTRIOLGLCtex)
   16-Glucuronide-estriol [extracellular space] ⇌ 16-Glucuronide-estriol [periplasm]

473. Glucuronate transport in via proton symport estriol-16-glucuronide, periplasmatic (ESTRIOLGLCt2pp)
   16-Glucuronide-estriol [periplasm] + H+ [periplasm] → 16-Glucuronide-estriol [cytosol] + H+ [cytosol]

474. beta-glucuronidase reaction product export estriol, periplasmatic (ESTRIOLtepp)
   Estriol c [cytosol] → Estriol c [periplasm]

475. estriol diffusion extracellular to periplasm (ESTRIOLtex)
   Estriol c [extracellular space] ⇌ Estriol c [periplasm]

476. estrone 3-glucosiduronic acid diffusion extracellular to periplasm (ESTRONEGLCtex)
   estrone 3-glucosiduronic acid [extracellular space] ⇌ estrone 3-glucosiduronic acid [periplasm]

477. Glucuronate transport in via proton symport Estrone-3-glucuronide, periplasmatic (ESTRONEGLCt2pp)
   estrone 3-glucosiduronic acid [periplasm] + H+ [periplasm] → estrone 3-glucosiduronic acid [cytosol] + H+ [cytosol]

478. estrone diffusion extracellular to periplasm (ESTRONEtex)
   Estrone cytosol [extracellular space] ⇌ Estrone cytosol [periplasm]

479. beta-glucuronidase reaction product export estrone, periplasmatic (ESTRONEtpp)
   Estrone cytosol [cytosol] → Estrone cytosol [periplasm]

480. etha[c] diffusion extracellular to periplasm (ETHAtex)
   Ethanolamine [extracellular space] ⇌ Ethanolamine [periplasm]

481. Ethanolamine transport in via proton symport, periplasmatic (ETHAt2pp)
   Ethanolamine [periplasm] + H+ [periplasm] → Ethanolamine [cytosol] + H+ [cytosol]

482. ethanesulfonate diffusion extracellular to periplasm (ETHSO3tex)
   ethanesulfonate [extracellular space] ⇌ ethanesulfonate [periplasm]

483. ethanesulfonate transport via ABC system, periplasmatic (ETHSO3abcpp)
   ATP [cytosol] + ethanesulfonate [periplasm] + H2O [cytosol] → ADP [cytosol] + ethanesulfonate [cytosol] + H+ [cytosol] + phosphate [cytosol]

484. ethanol diffusion extracellular to periplasm (ETOHtex)
   Ethanol [extracellular space] ⇌ Ethanol [periplasm]

485. ethanol reversible transport via proton symport, periplasmatic (ETOHt2rpp)
   Ethanol [periplasm] + H+ [periplasm] ⇌ Ethanol [cytosol] + H+ [cytosol]

486. Ezetimibe Glucuronide diffusion extracellular to periplasm (EZTMB_GLCtex)
   Ezetimibe Glucuronide [extracellular space] ⇌ Ezetimibe Glucuronide [periplasm]

487. Glucuronate transport in via proton symport Ezetimibe Glucuronide, periplasmatic (EZTMB_GLCt2pp)
   Ezetimibe Glucuronide [periplasm] + H+ [periplasm] → Ezetimibe Glucuronide [cytosol] + H+ [cytosol]

488. beta-glucuronidase reaction product export Ezetimibe, periplasmatic (EZTMBtepp)
   Ezetimibe [cytosol] → Ezetimibe [periplasm]

489. Ezetimibe diffusion extracellular to periplasm (EZTMBtex)
   Ezetimibe [extracellular space] ⇌ Ezetimibe [periplasm]

490. formaldehyde diffusion extracellular to periplasm (FALDtex)
   formaldehyde [extracellular space] ⇌ formaldehyde [periplasm]

491. Free Diffusion, periplasmatic (r1421pp)
   formaldehyde [periplasm] ⇌ formaldehyde [cytosol]

492. 5-Fluorocytosine diffusion extracellular to periplasm (FCSNtex)
   5-Fluorocytosine [extracellular space] ⇌ 5-Fluorocytosine [periplasm]

493. 5-fluorocytosine transport via Faciliated Diffusion, periplasmatic (FCSNtpp)
   5-Fluorocytosine [periplasm] ⇌ 5-Fluorocytosine [cytosol]

494. Fe2+ diffusion extracellular to periplasm (FE2tex)
   Fe2+ [extracellular space] ⇌ Fe2+ [periplasm]

495. iron (II) transport via ABC system, periplasmatic (FE2abcpp)
   ATP [cytosol] + Fe2+ [periplasm] + H2O [cytosol] → ADP [cytosol] + Fe2+ [cytosol] + H+ [cytosol] + phosphate [cytosol]

496. Fe3+ diffusion extracellular to periplasm (FE3tex)
   Fe3+ [extracellular space] ⇌ Fe3+ [periplasm]

497. iron (III) transport via ABC system, periplasmatic (FE3abcpp), EC 3.6.3.30
   ATP [cytosol] + Fe3+ [periplasm] + H2O [cytosol] → ADP [cytosol] + Fe3+ [cytosol] + H+ [cytosol] + phosphate [cytosol]

498. iron III transport, periplasmatic (FE3t4pp)
   Fe3+ [periplasm] → Fe3+ [cytosol]

499. Ferrichrome diffusion extracellular to periplasm (FECRMtex)
   Ferrichrome [extracellular space] ⇌ Ferrichrome [periplasm]

500. Ferrichrome transport via ABC module, periplasmatic (FECRMabcpp), EC 3.6.3.34
   ATP [cytosol] + Ferrichrome [periplasm] + H2O [cytosol] → ADP [cytosol] + Ferrichrome [cytosol] + H+ [cytosol] + phosphate [cytosol]

501. Folate secretion, periplasmatic (FOLtepp)
   Folate [cytosol] → Folate [periplasm]

502. Folate diffusion extracellular to periplasm (FOLtex)
   Folate [extracellular space] ⇌ Folate [periplasm]

503. Formate diffusion extracellular to periplasm (FORtex)
   Formate [extracellular space] ⇌ Formate [periplasm]

504. formate transport in via proton symport, periplasmatic (FORt2rpp)
   Formate [periplasm] + H+ [periplasm] ⇌ Formate [cytosol] + H+ [cytosol]

505. D-Fructuronate diffusion extracellular to periplasm (FRUURtex)
   D-Fructuronate [extracellular space] ⇌ D-Fructuronate [periplasm]

506. D-fructuronate transport via proton symport, reversible, periplasmatic (FRUURt2rpp)
   D-Fructuronate [periplasm] + H+ [periplasm] ⇌ D-Fructuronate [cytosol] + H+ [cytosol]

507. D-Fructose diffusion extracellular to periplasm (FRUtex)
   D-Fructose [extracellular space] ⇌ D-Fructose [periplasm]

508. D-fructose transport via PEP:Pyr PTS, periplasmatic (FRUptspp)
   D-Fructose [periplasm] + Phosphoenolpyruvate [cytosol] → D-Fructose 1-phosphate [cytosol] + Pyruvate [cytosol]

509. L-Fucose 1-phosphate diffusion extracellular to periplasm (FUC1P_Ltex)
   L-Fucose 1-phosphate [extracellular space] ⇌ L-Fucose 1-phosphate [periplasm]

510. Fucose 1-phosphate transport via phosphate antiport, periplasmatic (F1PPtpp)
   L-Fucose 1-phosphate [periplasm] + 2 phosphate [cytosol] ⇌ L-Fucose 1-phosphate [cytosol] + 2 phosphate [periplasm]

511. Fumarate diffusion extracellular to periplasm (FUMtex)
   Fumarate [extracellular space] ⇌ Fumarate [periplasm]

512. Fumarate transport via proton symport (2 H), periplasmatic (FUMt2_2pp)
   Fumarate [periplasm] + 2 H+ [periplasm] → Fumarate [cytosol] + 2 H+ [cytosol]

513. Fumarate transport via diffusion, periplasmatic (FUMtpp)
   Fumarate [cytosol] ⇌ Fumarate [periplasm]

514. fumarate irreversible transport via symport, periplasmatic (FUMt2pp)
   Fumarate [periplasm] + H+ [periplasm] → Fumarate [cytosol] + H+ [cytosol]

515. fluvstatin-glucuronide diffusion extracellular to periplasm (FVSGLUCtex)
   fluvstatin-glucuronide [extracellular space] ⇌ fluvstatin-glucuronide [periplasm]

516. Glucuronate transport in via proton symport fluvstatin-glucuronide, periplasmatic (FVSGLUCt2pp)
   fluvstatin-glucuronide [periplasm] + H+ [periplasm] → fluvstatin-glucuronide [cytosol] + H+ [cytosol]

517. des-isopropyl-dihydro-fluvastatin-tetranor-glucuronide diffusion extracellular to periplasm (FVSTETGLUtex)
   des-isopropyl-dihydro-fluvastatin-tetranor-glucuronide [extracellular space] ⇌ des-isopropyl-dihydro-fluvastatin-tetranor-glucuronide [periplasm]

518. Glucuronate transport in via proton symport des-isopropyl-dihydro-fluvastatin-tetranor-glucuronide, periplasmatic (FVSTETGLUt2pp)
   des-isopropyl-dihydro-fluvastatin-tetranor-glucuronide [periplasm] + H+ [periplasm] → des-isopropyl-dihydro-fluvastatin-tetranor-glucuronide [cytosol] + H+ [cytosol]

519. beta-glucuronidase reaction product export des-isopropyl-dihydro-fluvastatin-tetranor, periplasmatic (FVSTETtepp)
   des-isopropyl-dihydro-fluvastatin-tetranor [cytosol] → des-isopropyl-dihydro-fluvastatin-tetranor [periplasm]

520. des-isopropyl-dihydro-fluvastatin-tetranor diffusion extracellular to periplasm (FVSTETtex)
   des-isopropyl-dihydro-fluvastatin-tetranor [extracellular space] ⇌ des-isopropyl-dihydro-fluvastatin-tetranor [periplasm]

521. beta-glucuronidase reaction product export fluvastatin, periplasmatic (FVStepp)
   fluvastatin [cytosol] → fluvastatin [periplasm]

522. fluvastatin diffusion extracellular to periplasm (FVStex)
   fluvastatin [extracellular space] ⇌ fluvastatin [periplasm]

523. D-Glucose 6-phosphate diffusion extracellular to periplasm (G6Ptex)
   D-Glucose 6-phosphate [extracellular space] ⇌ D-Glucose 6-phosphate [periplasm]

524. Glucose-6-phosphate transport via phosphate antiport, periplasmatic (G6Pt6_2pp)
   D-Glucose 6-phosphate [periplasm] + 2 phosphate [cytosol] → D-Glucose 6-phosphate [cytosol] + 2 phosphate [periplasm]

525. D-Galactonate diffusion extracellular to periplasm (GALCTN_Dtex)
   D-Galactonate [extracellular space] ⇌ D-Galactonate [periplasm]

526. D-galactonate transport via proton symport, reversible, periplasmatic (GALCTNt2rpp)
   D-Galactonate [periplasm] + H+ [periplasm] ⇌ D-Galactonate [cytosol] + H+ [cytosol]

527. D-Galactarate diffusion extracellular to periplasm (GALCT_Dtex)
   D-Galactarate [extracellular space] ⇌ D-Galactarate [periplasm]

528. galactarate transport in via proton symport, periplasmatic (GALACtpp)
   D-Galactarate [periplasm] + H+ [periplasm] ⇌ D-Galactarate [cytosol] + H+ [cytosol]

529. galactitol diffusion extracellular to periplasm (GALTtex)
   galactitol [extracellular space] ⇌ galactitol [periplasm]

530. Galactitol transport via PEP:Pyr PTS, periplasmatic (GALTptspp)
   galactitol [periplasm] + Phosphoenolpyruvate [cytosol] → Galactitol 1-phosphate [cytosol] + Pyruvate [cytosol]

531. D-Galactose diffusion extracellular to periplasm (GALtex)
   D-Galactose [extracellular space] ⇌ D-Galactose [periplasm]

532. D-galactose transport via ABC system, periplasmatic (GALabcpp), EC 3.6.3.17
   ATP [cytosol] + D-Galactose [periplasm] + H2O [cytosol] → ADP [cytosol] + D-Galactose [cytosol] + H+ [cytosol] + phosphate [cytosol]

533. Galactose Transport (Uniport), periplasmatic (GALt1rpp)
   D-Galactose [periplasm] ⇌ D-Galactose [cytosol]

534. D-Galactose Transport via Proton Symport, periplasmatic (GALt2_2ipp)
   D-Galactose [periplasm] + 2 H+ [periplasm] → D-Galactose [cytosol] + 2 H+ [cytosol]

535. D-Glucosamine diffusion extracellular to periplasm (GAMtex)
   D-Glucosamine [extracellular space] ⇌ D-Glucosamine [periplasm]

536. D-glucosamine transport via PEP:Pyr PTS, periplasmatic (GAMptspp)
   D-Glucosamine [periplasm] + Phosphoenolpyruvate [cytosol] → D-Glucosamine 6-phosphate [cytosol] + Pyruvate [cytosol]

537. gamma-butyrobetaine transport, periplasmatic (GBBTNtpp)
   gamma-butyrobetaine [cytosol] → gamma-butyrobetaine [periplasm]

538. Glycocholate diffusion extracellular to periplasm (GCHOLAtex)
   glycocholate [extracellular space] ⇌ glycocholate [periplasm]

539. glucuronide-conjugate of 3-methoxy-acetaminophen diffusion extracellular to periplasm (GLC3MEACPtex)
   glucuronide-conjugate of 3-methoxy-acetaminophen [extracellular space] ⇌ glucuronide-conjugate of 3-methoxy-acetaminophen [periplasm]

540. Glucuronate transport in via proton symport glucuronide-conjugate of 3-methoxy-acetaminophen, periplasmatic (GLC3MEACPt2pp)
   glucuronide-conjugate of 3-methoxy-acetaminophen [periplasm] + H+ [periplasm] → glucuronide-conjugate of 3-methoxy-acetaminophen [cytosol] + H+ [cytosol]

541. D-gluconate diffusion extracellular to periplasm (GLCNtex)
   D-gluconate [extracellular space] ⇌ D-gluconate [periplasm]

542. D-gluconate transport via proton symport, reversible, periplasmatic (GLCNt2rpp)
   D-gluconate [periplasm] + H+ [periplasm] ⇌ D-gluconate [cytosol] + H+ [cytosol]

543. D-glucarate(2-) diffusion extracellular to periplasm (GLCRtex)
   D-glucarate(2-) [extracellular space] ⇌ D-glucarate(2-) [periplasm]

544. glucarate transport in via proton symport, periplasmatic (GLCRt2pp)
   D-glucarate(2-) [periplasm] + H+ [periplasm] ⇌ D-glucarate(2-) [cytosol] + H+ [cytosol]

545. D-glucuronate diffusion extracellular to periplasm (GLCURtex)
   D-glucuronate [extracellular space] ⇌ D-glucuronate [periplasm]

546. glucuronate transport in via proton symport, periplasmatic (GLCURt2rpp)
   D-glucuronate [periplasm] + H+ [periplasm] ⇌ D-glucuronate [cytosol] + H+ [cytosol]

547. D-glucose diffusion extracellular to periplasm (GLC_Dtex)
   D-glucose [extracellular space] ⇌ D-glucose [periplasm]

548. D-glucose transport via ABC system, periplasmatic (GLCabcpp), EC 3.6.3.17
   ATP [cytosol] + D-glucose [periplasm] + H2O [cytosol] → ADP [cytosol] + D-glucose [cytosol] + H+ [cytosol] + phosphate [cytosol]

549. D-glucose transport via PEP:Pyr PTS, periplasmatic (GLCptspp)
   D-glucose [periplasm] + Phosphoenolpyruvate [cytosol] → D-Glucose 6-phosphate [cytosol] + Pyruvate [cytosol]

550. L-glutamine diffusion extracellular to periplasm (GLN_Ltex)
   L-glutamine [extracellular space] ⇌ L-glutamine [periplasm]

551. L-glutamine transport via ABC system, periplasmatic (GLNabcpp), EC 3.6.3.21
   ATP [cytosol] + L-glutamine [periplasm] + H2O [cytosol] → ADP [cytosol] + L-glutamine [cytosol] + H+ [cytosol] + phosphate [cytosol]

552. L-glutamine reversible transport via proton symport, periplasmatic (GLNt2rpp)
   L-glutamine [periplasm] + H+ [periplasm] ⇌ L-glutamine [cytosol] + H+ [cytosol]

553. Galantamine Glucuronide diffusion extracellular to periplasm (GLTMN_GLCtex)
   Galantamine Glucuronide [extracellular space] ⇌ Galantamine Glucuronide [periplasm]

554. Glucuronate transport in via proton symport Galantamine Glucuronide, periplasmatic (GLTMN_GLCt2pp)
   Galantamine Glucuronide [periplasm] + H+ [periplasm] → Galantamine Glucuronide [cytosol] + H+ [cytosol]

555. beta-glucuronidase reaction product export Galantamine, periplasmatic (GLTMNtepp)
   Galantamine [cytosol] → Galantamine [periplasm]

556. Galantamine diffusion extracellular to periplasm (GLTMNtex)
   Galantamine [extracellular space] ⇌ Galantamine [periplasm]

557. L-glutamate diffusion extracellular to periplasm (GLU_Ltex)
   L-glutamate [extracellular space] ⇌ L-glutamate [periplasm]

558. L-glutamate transport via ABC system, periplasmatic (GLUabcpp), EC 3.6.3.21
   ATP [cytosol] + L-glutamate [periplasm] + H2O [cytosol] → ADP [cytosol] + L-glutamate [cytosol] + H+ [cytosol] + phosphate [cytosol]

559. L-glutamate transport in via proton symport, periplasmatic (GLUt2pp)
   L-glutamate [periplasm] + H+ [periplasm] → L-glutamate [cytosol] + H+ [cytosol]

560. Major Facilitator (Mfs) Tcdb:2.A.18.6.3, periplasmatic (r1144pp)
   L-glutamate [periplasm] + Sodium [periplasm] → L-glutamate [cytosol] + Sodium [cytosol]

561. Glycyl-L-asparagine diffusion extracellular to periplasm (GLYASNtex)
   Glycyl-L-asparagine [extracellular space] ⇌ Glycyl-L-asparagine [periplasm]

562. Glycyl-L-asparagine transport via ABC system, periplasmatic (GLYASNabcpp)
   ATP [cytosol] + Glycyl-L-asparagine [periplasm] + H2O [cytosol] → ADP [cytosol] + Glycyl-L-asparagine [cytosol] + H+ [cytosol] + phosphate [cytosol]

563. Glycyl-L-aspartate diffusion extracellular to periplasm (GLYASPtex)
   Glycyl-L-aspartate [extracellular space] ⇌ Glycyl-L-aspartate [periplasm]

564. Glycyl-L-aspartate transport via ABC system, periplasmatic (GLYASPabcpp)
   ATP [cytosol] + Glycyl-L-aspartate [periplasm] + H2O [cytosol] → ADP [cytosol] + Glycyl-L-aspartate [cytosol] + H+ [cytosol] + phosphate [cytosol]

565. glycine betaine diffusion extracellular to periplasm (GLYBtex)
   glycine betaine [extracellular space] ⇌ glycine betaine [periplasm]

566. Glycine betaine transport via ABC system, periplasmatic (GLYBabcpp)
   ATP [cytosol] + glycine betaine [periplasm] + H2O [cytosol] → ADP [cytosol] + glycine betaine [cytosol] + H+ [cytosol] + phosphate [cytosol]